One subsystem of mbry_add_bio_from_modelseed (xinlia/BuildGEM), a genome-scale metabolic model of Methylocystis bryophila: 5 reactions.
The model file names no subsystems; reactions are grouped by the subsystem or pathway that their identifiers have in BiGG, VMH, KEGG or MetaCyc, so a group may be only a fragment of its pathway.

1. RXN-5341, EC 3.2.1.21
   Linamarin + H2O => Acetone cyanhydrin + beta-D-Glucose  (cytosol)

2. RXN-9674, EC 3.2.1.21
   Lotaustralin + H2O => (2R)-2-Hydroxy-2-methylbutanenitrile + beta-D-Glucose  (cytosol)

3. RXN-9588, EC 3.2.1.-
   Dhurrin + H2O => (S)-4-Hydroxymandelonitrile + beta-D-Glucose  (cytosol)

4. (R)-Prunasin beta-D-glucohydrolase, EC 3.2.1.118
   (R)-Prunasin + H2O => D-Glucose + Mandelonitrile  (cytosol)

5. amygdalin beta-glucosidase, EC 3.2.1.117
   D-Glucose + (R)-Prunasin => (R)-Amygdalin + H2O  (cytosol)

Subsystem: Cyanoamino acid metabolism